A KEGG organism pathway
Organism: Mesomycoplasma hyorhinis DBS 1050 (Prokaryotes > Bacteria > Mycoplasmatota > Mesomycoplasma)
Derived from the reference map by orthology, which does not show that the pathway is active here.

Reaction sequence 1 (genes listed for only part of it):
(1) CO2 + D-Ribulose 1,5-bisphosphate => 3-Phospho-D-glycerate. Reaction R00024. No gene is listed for this step.
(2) 3-Phospho-D-glycerate => 3-Phospho-D-glyceroyl phosphate. ATP + 3-Phospho-D-glycerate <=> ADP + 3-Phospho-D-glyceroyl phosphate (R01512, EC 2.7.2.3). Catalysed by phosphoglycerate kinase: pgk (Q453_0490).
(3) 3-Phospho-D-glyceroyl phosphate => D-Glyceraldehyde 3-phosphate. D-Glyceraldehyde 3-phosphate + Orthophosphate + NAD+ <=> 3-Phospho-D-glyceroyl phosphate + NADH + H+ (R01061, EC 1.2.1.12). Catalysed by glyceraldehyde 3-phosphate dehydrogenase (phosphorylating): gap (Q453_0721).
(4) D-Glyceraldehyde 3-phosphate <=> Glycerone phosphate (R01015, EC 5.3.1.1). Catalysed by triosephosphate isomerase (TIM): tpiA (Q453_0177).
(5) D-Glyceraldehyde 3-phosphate + Glycerone phosphate => D-Fructose 1,6-bisphosphate. D-Fructose 1,6-bisphosphate <=> Glycerone phosphate + D-Glyceraldehyde 3-phosphate (R01068, EC 4.1.2.13). Catalysed by fructose-bisphosphate aldolase, class II: fba (Q453_0104).
(6) D-Fructose 1,6-bisphosphate => D-Fructose 6-phosphate. Reaction R00762. No gene is listed for this step.
(7) D-Fructose 6-phosphate + D-Glyceraldehyde 3-phosphate <=> D-Erythrose 4-phosphate + D-Xylulose 5-phosphate (R01067, EC 2.2.1.1). Catalysed by transketolase: tkt (Q453_0238).
(8) D-Erythrose 4-phosphate + Glycerone phosphate => Sedoheptulose 1,7-bisphosphate. Sedoheptulose 1,7-bisphosphate <=> Glycerone phosphate + D-Erythrose 4-phosphate (R01829, EC 4.1.2.13). Catalysed by fructose-bisphosphate aldolase, class II: fba.
(9) From the product of step 7: D-Erythrose 4-phosphate + D-Fructose 6-phosphate => Sedoheptulose 7-phosphate + D-Glyceraldehyde 3-phosphate. Reaction R08575. No gene is listed for this step.
(10) From the product of step 8: Sedoheptulose 1,7-bisphosphate => Sedoheptulose 7-phosphate. Reaction R01845. No gene is listed for this step.
(11) Sedoheptulose 7-phosphate + D-Glyceraldehyde 3-phosphate <=> D-Ribose 5-phosphate + D-Xylulose 5-phosphate (R01641, EC 2.2.1.1). Catalysed by transketolase: tkt.
(12) D-Ribose 5-phosphate <=> D-Ribulose 5-phosphate (R01056, EC 5.3.1.6). Catalysed by ribose 5-phosphate isomerase B: rpiB (Q453_0748).
(13) From the product of step 11: D-Xylulose 5-phosphate => D-Ribulose 5-phosphate. D-Ribulose 5-phosphate <=> D-Xylulose 5-phosphate (R01529, EC 5.1.3.1). Catalysed by ribulose-phosphate 3-epimerase: rpe (Q453_0469).
(14) D-Ribulose 5-phosphate => D-Ribulose 1,5-bisphosphate. Reaction R01523. No gene is listed for this step.

This pathway is Carbon fixation in photosynthetic organisms - Mesomycoplasma hyorhinis DBS 1050.
KEGG pathway mhv00710
Class: Metabolism > Energy metabolism
